One subsystem of AGORA2 Escherichia coli 2848050, a genome-scale metabolic model of Escherichia coli 2848050, version 2.01: 1153 reactions (part 1 of 5).

1. 1,5-Diaminopentane diffusion extracellular to periplasm
   1,5-Diaminopentane [extracellular space] <-> 1,5-Diaminopentane [periplasm]

2. Lysine/Cadaverine antiporter, periplasmatic
   1,5-Diaminopentane [cytosol] + H+ [periplasm] + L-lysine [periplasm] <-> 1,5-Diaminopentane [periplasm] + H+ [cytosol] + L-lysine [cytosol]

3. L-lysine reversible transport via proton symport, periplasmatic
   H+ [periplasm] + L-lysine [periplasm] <-> H+ [cytosol] + L-lysine [cytosol]

4. L-lysine transport out via proton antiport (cytoplasm to extracellular), periplasmatic
   H+ [periplasm] + L-lysine [cytosol] -> H+ [cytosol] + L-lysine [periplasm]

5. L-lysine diffusion extracellular to periplasm
   L-lysine [extracellular space] <-> L-lysine [periplasm]

6. 1,5-Diaminopentane (cadaverine) export, periplasmatic
   1,5-Diaminopentane [cytosol] -> 1,5-Diaminopentane [periplasm]

7. 1-hydroxy S-ibuprofen-glucuronide diffusion extracellular to periplasm
   1-hydroxy S-ibuprofen-glucuronide [extracellular space] <-> 1-hydroxy S-ibuprofen-glucuronide [periplasm]

8. Glucuronate transport in via proton symport (in),1-hydroxy S-ibuprofen-glucuronide, periplasmatic
   1-hydroxy S-ibuprofen-glucuronide [periplasm] + H+ [periplasm] -> 1-hydroxy S-ibuprofen-glucuronide [cytosol] + H+ [cytosol]

9. beta-glucuronidase reaction product export,1-hydroxy S-ibuprofen, periplasmatic
   1-hydroxy S-ibuprofen [cytosol] -> 1-hydroxy S-ibuprofen [periplasm]

10. 1-hydroxy S-ibuprofen diffusion extracellular to periplasm
   1-hydroxy S-ibuprofen [extracellular space] <-> 1-hydroxy S-ibuprofen [periplasm]

11. 1-OH-midazolam-glucuronide diffusion extracellular to periplasm
   1-OH-midazolam-glucuronide [extracellular space] <-> 1-OH-midazolam-glucuronide [periplasm]

12. Glucuronate transport in via proton symport 1-OH-midazolam-glucuronide, periplasmatic
   1-OH-midazolam-glucuronide [periplasm] + H+ [periplasm] -> 1-OH-midazolam-glucuronide [cytosol] + H+ [cytosol]

13. beta-glucuronidase reaction product export 1-OH-midazolam, periplasmatic
   1-OH-midazolam [cytosol] -> 1-OH-midazolam [periplasm]

14. 1-OH-midazolam diffusion extracellular to periplasm
   1-OH-midazolam [extracellular space] <-> 1-OH-midazolam [periplasm]

15. 2-Dehydro-3-deoxy-D-gluconate diffusion extracellular to periplasm
   2-Dehydro-3-deoxy-D-gluconate [extracellular space] <-> 2-Dehydro-3-deoxy-D-gluconate [periplasm]

16. 2-dehydro-3-deoxy-D-gluconate transport via proton symport, reversible, periplasmatic
   2-Dehydro-3-deoxy-D-gluconate [periplasm] + H+ [periplasm] <-> 2-Dehydro-3-deoxy-D-gluconate [cytosol] + H+ [cytosol]

17. 2-Demethylmenaquinone 8 diffusion extracellular to periplasm
   2-Demethylmenaquinone 8 [extracellular space] <-> 2-Demethylmenaquinone 8 [periplasm]

18. 2-Demethylmenaquinone 8 uptake via ABC transporter, periplasmatic
   2-Demethylmenaquinone 8 [periplasm] + ATP [cytosol] + H2O [cytosol] -> 2-Demethylmenaquinone 8 [cytosol] + ADP [cytosol] + H+ [cytosol] + phosphate [cytosol]

19. 2-hydroxy-atorvastatin-acyl-glucuronide diffusion extracellular to periplasm
   2-hydroxy-atorvastatin-acyl-glucuronide [extracellular space] <-> 2-hydroxy-atorvastatin-acyl-glucuronide [periplasm]

20. Glucuronate transport in via proton symport 2-hydroxy-atorvastatin-acyl-glucuronide, periplasmatic
   2-hydroxy-atorvastatin-acyl-glucuronide [periplasm] + H+ [periplasm] -> 2-hydroxy-atorvastatin-acyl-glucuronide [cytosol] + H+ [cytosol]

21. beta-glucuronidase reaction product export 2-hydroxy-atorvastatin-acid / ortho-hydroxy-atorvastatin acid, periplasmatic
   2-hydroxy-atorvastatin-acid / ortho-hydroxy-atorvastatin acid [cytosol] -> 2-hydroxy-atorvastatin-acid / ortho-hydroxy-atorvastatin acid [periplasm]

22. 2-hydroxy-atorvastatin-acid / ortho-hydroxy-atorvastatin acid diffusion extracellular to periplasm
   2-hydroxy-atorvastatin-acid / ortho-hydroxy-atorvastatin acid [extracellular space] <-> 2-hydroxy-atorvastatin-acid / ortho-hydroxy-atorvastatin acid [periplasm]

23. 2-hydroxy-atorvastatin-lactone-glucuronide diffusion extracellular to periplasm
   2-hydroxy-atorvastatin-lactone-glucuronide [extracellular space] <-> 2-hydroxy-atorvastatin-lactone-glucuronide [periplasm]

24. Glucuronate transport in via proton symport 2-hydroxy-atorvastatin-lactone-glucuronide, periplasmatic
   2-hydroxy-atorvastatin-lactone-glucuronide [periplasm] + H+ [periplasm] -> 2-hydroxy-atorvastatin-lactone-glucuronide [cytosol] + H+ [cytosol]

25. beta-glucuronidase reaction product export 2-hydroxy-atorvastatin-lactone / ortho-hydroxy-atorvastatin lactone, periplasmatic
   2-hydroxy-atorvastatin-lactone / ortho-hydroxy-atorvastatin lactone [cytosol] -> 2-hydroxy-atorvastatin-lactone / ortho-hydroxy-atorvastatin lactone [periplasm]

26. 2-hydroxy-atorvastatin-lactone / ortho-hydroxy-atorvastatin lactone diffusion extracellular to periplasm
   2-hydroxy-atorvastatin-lactone / ortho-hydroxy-atorvastatin lactone [extracellular space] <-> 2-hydroxy-atorvastatin-lactone / ortho-hydroxy-atorvastatin lactone [periplasm]

27. 2-hydroxy S-ibuprofen-glucuronide diffusion extracellular to periplasm
   2-hydroxy S-ibuprofen-glucuronide [extracellular space] <-> 2-hydroxy S-ibuprofen-glucuronide [periplasm]

28. Glucuronate transport in via proton symport (in),2-hydroxy S-ibuprofen-glucuronide, periplasmatic
   2-hydroxy S-ibuprofen-glucuronide [periplasm] + H+ [periplasm] -> 2-hydroxy S-ibuprofen-glucuronide [cytosol] + H+ [cytosol]

29. beta-glucuronidase reaction product export,2-hydroxy-S-ibuprofen, periplasmatic
   2-hydroxy-S-ibuprofen [cytosol] -> 2-hydroxy-S-ibuprofen [periplasm]

30. 2-hydroxy-S-ibuprofen diffusion extracellular to periplasm
   2-hydroxy-S-ibuprofen [extracellular space] <-> 2-hydroxy-S-ibuprofen [periplasm]

31. 2-Hydroxyphenylacetate diffusion extracellular to periplasm
   2-Hydroxyphenylacetate [extracellular space] <-> 2-Hydroxyphenylacetate [periplasm]

32. 2-Hydroxyphenylacetate transport in via proton symport reversible, periplasmatic
   2-Hydroxyphenylacetate [periplasm] + H+ [periplasm] <-> 2-Hydroxyphenylacetate [cytosol] + H+ [cytosol]

33. 2-Oxobutanoate diffusion extracellular to periplasm
   2-Oxobutanoate [extracellular space] <-> 2-Oxobutanoate [periplasm]

34. 2-Oxobutanoate transport via proton symport, reversible, periplasmatic
   2-Oxobutanoate [periplasm] + H+ [periplasm] <-> 2-Oxobutanoate [cytosol] + H+ [cytosol]

35. 2-Hydroxy Carbamazepine Glucuronide diffusion extracellular to periplasm
   2-Hydroxy Carbamazepine Glucuronide [extracellular space] <-> 2-Hydroxy Carbamazepine Glucuronide [periplasm]

36. Glucuronate transport in via proton symport 2-Hydroxy Carbamazepine Glucuronide, periplasmatic
   2-Hydroxy Carbamazepine Glucuronide [periplasm] + H+ [periplasm] -> 2-Hydroxy Carbamazepine Glucuronide [cytosol] + H+ [cytosol]

37. beta-glucuronidase reaction product export 2-Hydroxycarbamazepine, periplasmatic
   2-Hydroxycarbamazepine [cytosol] -> 2-Hydroxycarbamazepine [periplasm]

38. 2-Hydroxycarbamazepine diffusion extracellular to periplasm
   2-Hydroxycarbamazepine [extracellular space] <-> 2-Hydroxycarbamazepine [periplasm]

39. 2-Hydroxymetronidazole Glucuronide diffusion extracellular to periplasm
   2-Hydroxymetronidazole Glucuronide [extracellular space] <-> 2-Hydroxymetronidazole Glucuronide [periplasm]

40. Glucuronate transport in via proton symport 2-Hydroxymetronidazole Glucuronide, periplasmatic
   2-Hydroxymetronidazole Glucuronide [periplasm] + H+ [periplasm] -> 2-Hydroxymetronidazole Glucuronide [cytosol] + H+ [cytosol]

41. beta-glucuronidase reaction product export 2-Hydroxymetronidazole, periplasmatic
   2-Hydroxymetronidazole [cytosol] -> 2-Hydroxymetronidazole [periplasm]

42. 2-Hydroxymetronidazole diffusion extracellular to periplasm
   2-Hydroxymetronidazole [extracellular space] <-> 2-Hydroxymetronidazole [periplasm]

43. (3,4-dihydroxyphenyl)acetate diffusion extracellular to periplasm
   (3,4-dihydroxyphenyl)acetate [extracellular space] <-> (3,4-dihydroxyphenyl)acetate [periplasm]

44. (3,4-dihydroxyphenyl)acetate transport in via proton symport reversible, periplasmatic
   (3,4-dihydroxyphenyl)acetate [periplasm] + H+ [periplasm] <-> (3,4-dihydroxyphenyl)acetate [cytosol] + H+ [cytosol]

45. 3-hydroxy S-ibuprofen-glucuronide diffusion extracellular to periplasm
   3-hydroxy S-ibuprofen-glucuronide [extracellular space] <-> 3-hydroxy S-ibuprofen-glucuronide [periplasm]

46. Glucuronate transport in via proton symport (in),3-hydroxy S-ibuprofen-glucuronide, periplasmatic
   3-hydroxy S-ibuprofen-glucuronide [periplasm] + H+ [periplasm] -> 3-hydroxy S-ibuprofen-glucuronide [cytosol] + H+ [cytosol]

47. beta-glucuronidase reaction product export,3-hydroxy S-ibuprofen, periplasmatic
   3-hydroxy S-ibuprofen [cytosol] -> 3-hydroxy S-ibuprofen [periplasm]

48. 3-hydroxy S-ibuprofen diffusion extracellular to periplasm
   3-hydroxy S-ibuprofen [extracellular space] <-> 3-hydroxy S-ibuprofen [periplasm]

49. 3-Hydroxyphenylacetate diffusion extracellular to periplasm
   3-Hydroxyphenylacetate [extracellular space] <-> 3-Hydroxyphenylacetate [periplasm]

50. 3-Hydroxyphenylacetate transport in via proton symport reversible, periplasmatic
   3-Hydroxyphenylacetate [periplasm] + H+ [periplasm] <-> 3-Hydroxyphenylacetate [cytosol] + H+ [cytosol]

51. beta-glucuronidase reaction product export 3-methoxy-acetaminophen, periplasmatic
   3-methoxy-acetaminophen [cytosol] -> 3-methoxy-acetaminophen [periplasm]

52. 3-methoxy-acetaminophen diffusion extracellular to periplasm
   3-methoxy-acetaminophen [extracellular space] <-> 3-methoxy-acetaminophen [periplasm]

53. 3-Hydroxy Carbamazepine Glucuronide diffusion extracellular to periplasm
   3-Hydroxy Carbamazepine Glucuronide [extracellular space] <-> 3-Hydroxy Carbamazepine Glucuronide [periplasm]

54. Glucuronate transport in via proton symport 3-Hydroxy Carbamazepine Glucuronide, periplasmatic
   3-Hydroxy Carbamazepine Glucuronide [periplasm] + H+ [periplasm] -> 3-Hydroxy Carbamazepine Glucuronide [cytosol] + H+ [cytosol]

55. beta-glucuronidase reaction product export 3-Hydroxycarbamazepine, periplasmatic
   3-Hydroxycarbamazepine [cytosol] -> 3-Hydroxycarbamazepine [periplasm]

56. 3-Hydroxycarbamazepine diffusion extracellular to periplasm
   3-Hydroxycarbamazepine [extracellular space] <-> 3-Hydroxycarbamazepine [periplasm]

57. 3-Hydroxydesloratadine Glucuronide diffusion extracellular to periplasm
   3-Hydroxydesloratadine Glucuronide [extracellular space] <-> 3-Hydroxydesloratadine Glucuronide [periplasm]

58. Glucuronate transport in via proton symport 3-Hydroxydesloratadine Glucuronide, periplasmatic
   3-Hydroxydesloratadine Glucuronide [periplasm] + H+ [periplasm] -> 3-Hydroxydesloratadine Glucuronide [cytosol] + H+ [cytosol]

59. beta-glucuronidase reaction product export 3-Hydroxydesloratadine, periplasmatic
   3-Hydroxydesloratadine [cytosol] -> 3-Hydroxydesloratadine [periplasm]

60. 3-Hydroxydesloratadine diffusion extracellular to periplasm
   3-Hydroxydesloratadine [extracellular space] <-> 3-Hydroxydesloratadine [periplasm]

61. 3-Hydroxy N-Desethylamiodarone Glucuronide (3-Hydroxy_MDEA_Glc) (M15) diffusion extracellular to periplasm
   3-Hydroxy N-Desethylamiodarone Glucuronide (3-Hydroxy_MDEA_Glc) (M15) [extracellular space] <-> 3-Hydroxy N-Desethylamiodarone Glucuronide (3-Hydroxy_MDEA_Glc) (M15) [periplasm]

62. Glucuronate transport in via proton symport 3-Hydroxy N-Desethylamiodarone Glucuronide (3-Hydroxy_MDEA_Glc) (M15), periplasmatic
   3-Hydroxy N-Desethylamiodarone Glucuronide (3-Hydroxy_MDEA_Glc) (M15) [periplasm] + H+ [periplasm] -> 3-Hydroxy N-Desethylamiodarone Glucuronide (3-Hydroxy_MDEA_Glc) (M15) [cytosol] + H+ [cytosol]

63. beta-glucuronidase reaction product export 3-Hydroxy N-Desethylamiodarone (3-Hydroxy_MDEA) (M8), periplasmatic
   3-Hydroxy N-Desethylamiodarone (3-Hydroxy_MDEA) (M8) [cytosol] -> 3-Hydroxy N-Desethylamiodarone (3-Hydroxy_MDEA) (M8) [periplasm]

64. 3-Hydroxy N-Desethylamiodarone (3-Hydroxy_MDEA) (M8) diffusion extracellular to periplasm
   3-Hydroxy N-Desethylamiodarone (3-Hydroxy_MDEA) (M8) [extracellular space] <-> 3-Hydroxy N-Desethylamiodarone (3-Hydroxy_MDEA) (M8) [periplasm]

65. 3-Hydroxymorphinan O-Glucuronide diffusion extracellular to periplasm
   3-Hydroxymorphinan O-Glucuronide [extracellular space] <-> 3-Hydroxymorphinan O-Glucuronide [periplasm]

66. Glucuronate transport in via proton symport 3-Hydroxymorphinan O-Glucuronide, periplasmatic
   3-Hydroxymorphinan O-Glucuronide [periplasm] + H+ [periplasm] -> 3-Hydroxymorphinan O-Glucuronide [cytosol] + H+ [cytosol]

67. beta-glucuronidase reaction product export 3-Hydroxymorphinan, periplasmatic
   3-Hydroxymorphinan [cytosol] -> 3-Hydroxymorphinan [periplasm]

68. 3-Hydroxymorphinan diffusion extracellular to periplasm
   3-Hydroxymorphinan [extracellular space] <-> 3-Hydroxymorphinan [periplasm]

69. 4-Aminobutanoate diffusion extracellular to periplasm
   4-Aminobutanoate [extracellular space] <-> 4-Aminobutanoate [periplasm]

70. 4-aminobutyrate reversible transport in via proton symport, irreversible, periplasmatic
   4-Aminobutanoate [periplasm] + H+ [periplasm] -> 4-Aminobutanoate [cytosol] + H+ [cytosol]

71. 4-aminobutyrate/glutamate antiport, periplasmatic
   4-Aminobutanoate [cytosol] + L-glutamate [periplasm] <-> 4-Aminobutanoate [periplasm] + L-glutamate [cytosol]

72. 4-Aminobenzoate diffusion extracellular to periplasm
   4-Aminobenzoate [extracellular space] <-> 4-Aminobenzoate [periplasm]

73. 4-aminobenzoic acid transport via proton symport, periplasmatic
   4-Aminobenzoate [periplasm] + H+ [periplasm] -> 4-Aminobenzoate [cytosol] + H+ [cytosol]

74. 4-Dehydroxytempol 1-O-Glucuronide diffusion extracellular to periplasm
   4-Dehydroxytempol 1-O-Glucuronide [extracellular space] <-> 4-Dehydroxytempol 1-O-Glucuronide [periplasm]

75. Glucuronate transport in via proton symport 4-Dehydroxytempol 1-O-Glucuronide, periplasmatic
   4-Dehydroxytempol 1-O-Glucuronide [periplasm] + H+ [periplasm] -> 4-Dehydroxytempol 1-O-Glucuronide [cytosol] + H+ [cytosol]

76. beta-glucuronidase reaction product export 4-Dehydroxytempol, periplasmatic
   4-Dehydroxytempol [cytosol] -> 4-Dehydroxytempol [periplasm]

77. 4-Dehydroxytempol diffusion extracellular to periplasm
   4-Dehydroxytempol [extracellular space] <-> 4-Dehydroxytempol [periplasm]

78. 4-OH-midazolam-glucuronide diffusion extracellular to periplasm
   4-OH-midazolam-glucuronide [extracellular space] <-> 4-OH-midazolam-glucuronide [periplasm]

79. Glucuronate transport in via proton symport 4-OH-midazolam-glucuronide, periplasmatic
   4-OH-midazolam-glucuronide [periplasm] + H+ [periplasm] -> 4-OH-midazolam-glucuronide [cytosol] + H+ [cytosol]

80. (4-hydroxyphenyl)acetaldehyde diffusion extracellular to periplasm
   (4-hydroxyphenyl)acetaldehyde [extracellular space] <-> (4-hydroxyphenyl)acetaldehyde [periplasm]

81. (4-hydroxyphenyl)acetaldehyde transport in via proton symport reversible, periplasmatic
   (4-hydroxyphenyl)acetaldehyde [periplasm] + H+ [periplasm] <-> (4-hydroxyphenyl)acetaldehyde [cytosol] + H+ [cytosol]

82. beta-glucuronidase reaction product export 4-OH-midazolam, periplasmatic
   4-OH-midazolam [cytosol] -> 4-OH-midazolam [periplasm]

83. 4-OH-midazolam diffusion extracellular to periplasm
   4-OH-midazolam [extracellular space] <-> 4-OH-midazolam [periplasm]

84. 4-Hydroxydiclofenac Glucuronide diffusion extracellular to periplasm
   4-Hydroxydiclofenac Glucuronide [extracellular space] <-> 4-Hydroxydiclofenac Glucuronide [periplasm]

85. Glucuronate transport in via proton symport 4-Hydroxydiclofenac Glucuronide, periplasmatic
   4-Hydroxydiclofenac Glucuronide [periplasm] + H+ [periplasm] -> 4-Hydroxydiclofenac Glucuronide [cytosol] + H+ [cytosol]

86. beta-glucuronidase reaction product export 4-Hydroxydiclofenac, periplasmatic
   4-Hydroxydiclofenac [cytosol] -> 4-Hydroxydiclofenac [periplasm]

87. 4-Hydroxydiclofenac diffusion extracellular to periplasm
   4-Hydroxydiclofenac [extracellular space] <-> 4-Hydroxydiclofenac [periplasm]

88. 4-Hydroxybenzyl Ketoprofen Glucuronide diffusion extracellular to periplasm
   4-Hydroxybenzyl Ketoprofen Glucuronide [extracellular space] <-> 4-Hydroxybenzyl Ketoprofen Glucuronide [periplasm]

89. Glucuronate transport in via proton symport 4-Hydroxybenzyl Ketoprofen Glucuronide, periplasmatic
   4-Hydroxybenzyl Ketoprofen Glucuronide [periplasm] + H+ [periplasm] -> 4-Hydroxybenzyl Ketoprofen Glucuronide [cytosol] + H+ [cytosol]

90. beta-glucuronidase reaction product export 4-Hydroxybenzyl Ketoprofen, periplasmatic
   4-Hydroxybenzyl Ketoprofen [cytosol] -> 4-Hydroxybenzyl Ketoprofen [periplasm]

91. 4-Hydroxybenzyl Ketoprofen diffusion extracellular to periplasm
   4-Hydroxybenzyl Ketoprofen [extracellular space] <-> 4-Hydroxybenzyl Ketoprofen [periplasm]

92. 4-Hydroxy Levamisole Glucuronide diffusion extracellular to periplasm
   4-Hydroxy Levamisole Glucuronide [extracellular space] <-> 4-Hydroxy Levamisole Glucuronide [periplasm]

93. Glucuronate transport in via proton symport 4-Hydroxy Levamisole Glucuronide, periplasmatic
   4-Hydroxy Levamisole Glucuronide [periplasm] + H+ [periplasm] -> 4-Hydroxy Levamisole Glucuronide [cytosol] + H+ [cytosol]

94. beta-glucuronidase reaction product export 4-Hydroxy Levamisole (M1), periplasmatic
   4-Hydroxy Levamisole (M1) [cytosol] -> 4-Hydroxy Levamisole (M1) [periplasm]

95. 4-Hydroxy Levamisole (M1) diffusion extracellular to periplasm
   4-Hydroxy Levamisole (M1) [extracellular space] <-> 4-Hydroxy Levamisole (M1) [periplasm]

96. 4-Hydroxymethamphetamine Glucuronide diffusion extracellular to periplasm
   4-Hydroxymethamphetamine Glucuronide [extracellular space] <-> 4-Hydroxymethamphetamine Glucuronide [periplasm]

97. Glucuronate transport in via proton symport 4-Hydroxymethamphetamine Glucuronide, periplasmatic
   4-Hydroxymethamphetamine Glucuronide [periplasm] + H+ [periplasm] -> 4-Hydroxymethamphetamine Glucuronide [cytosol] + H+ [cytosol]

98. beta-glucuronidase reaction product export 4-Hydroxymethamphetamine, periplasmatic
   4-Hydroxymethamphetamine [cytosol] -> 4-Hydroxymethamphetamine [periplasm]

99. 4-Hydroxymethamphetamine diffusion extracellular to periplasm
   4-Hydroxymethamphetamine [extracellular space] <-> 4-Hydroxymethamphetamine [periplasm]

100. 4-Hydroxypropranolol Glucuronide diffusion extracellular to periplasm
   4-Hydroxypropranolol Glucuronide [extracellular space] <-> 4-Hydroxypropranolol Glucuronide [periplasm]

101. Glucuronate transport in via proton symport 4-Hydroxypropranolol Glucuronide, periplasmatic
   4-Hydroxypropranolol Glucuronide [periplasm] + H+ [periplasm] -> 4-Hydroxypropranolol Glucuronide [cytosol] + H+ [cytosol]

102. beta-glucuronidase reaction product export 4-Hydroxypropanolol, periplasmatic
   4-Hydroxypropanolol [cytosol] -> 4-Hydroxypropanolol [periplasm]

103. 4-Hydroxypropanolol diffusion extracellular to periplasm
   4-Hydroxypropanolol [extracellular space] <-> 4-Hydroxypropanolol [periplasm]

104. 4-Hydroxy Triazolam Glucuronide diffusion extracellular to periplasm
   4-Hydroxy Triazolam Glucuronide [extracellular space] <-> 4-Hydroxy Triazolam Glucuronide [periplasm]

105. Glucuronate transport in via proton symport 4-Hydroxy Triazolam Glucuronide, periplasmatic
   4-Hydroxy Triazolam Glucuronide [periplasm] + H+ [periplasm] -> 4-Hydroxy Triazolam Glucuronide [cytosol] + H+ [cytosol]

106. beta-glucuronidase reaction product export 4-Hydroxytriazolam, periplasmatic
   4-Hydroxytriazolam [cytosol] -> 4-Hydroxytriazolam [periplasm]

107. 4-Hydroxytriazolam diffusion extracellular to periplasm
   4-Hydroxytriazolam [extracellular space] <-> 4-Hydroxytriazolam [periplasm]

108. 4-Hydroxyvoriconazole Glucuronide diffusion extracellular to periplasm
   4-Hydroxyvoriconazole Glucuronide [extracellular space] <-> 4-Hydroxyvoriconazole Glucuronide [periplasm]

109. Glucuronate transport in via proton symport 4-Hydroxyvoriconazole Glucuronide, periplasmatic
   4-Hydroxyvoriconazole Glucuronide [periplasm] + H+ [periplasm] -> 4-Hydroxyvoriconazole Glucuronide [cytosol] + H+ [cytosol]

110. beta-glucuronidase reaction product export 4-Hydroxyvoriconazole, periplasmatic
   4-Hydroxyvoriconazole [cytosol] -> 4-Hydroxyvoriconazole [periplasm]

111. 4-Hydroxyvoriconazole diffusion extracellular to periplasm
   4-Hydroxyvoriconazole [extracellular space] <-> 4-Hydroxyvoriconazole [periplasm]

112. 5-aminosalicylic acid (Mesalamine) diffusion extracellular to periplasm
   5-Aminosalicylic Acid (Mesalamine) [extracellular space] <-> 5-Aminosalicylic Acid (Mesalamine) [periplasm]

113. 5-aminosalicylic acid permease, periplasmatic
   5-Aminosalicylic Acid (Mesalamine) [periplasm] <-> 5-Aminosalicylic Acid (Mesalamine) [cytosol]

114. 5-Fluorouracil diffusion extracellular to periplasm
   5-Fluorouracil [extracellular space] <-> 5-Fluorouracil [periplasm]

115. 5-Fluorouracil transport via Faciliated Diffusion, periplasmatic
   5-Fluorouracil [periplasm] <-> 5-Fluorouracil [cytosol]

116. 5-Methyltetrahydrofolate diffusion extracellular to periplasm
   5-Methyltetrahydrofolate [extracellular space] <-> 5-Methyltetrahydrofolate [periplasm]

117. 5-hydroxy-fluvastatin-glucuronide diffusion extracellular to periplasm
   5-hydroxy-fluvastatin-glucuronide [extracellular space] <-> 5-hydroxy-fluvastatin-glucuronide [periplasm]

118. Glucuronate transport in via proton symport 5-hydroxy-fluvastatin-glucuronide, periplasmatic
   5-hydroxy-fluvastatin-glucuronide [periplasm] + H+ [periplasm] -> 5-hydroxy-fluvastatin-glucuronide [cytosol] + H+ [cytosol]

119. beta-glucuronidase reaction product export 5-hydroxy-fluvastatin, periplasmatic
   5-hydroxy-fluvastatin [cytosol] -> 5-hydroxy-fluvastatin [periplasm]

120. 5-hydroxy-fluvastatin diffusion extracellular to periplasm
   5-hydroxy-fluvastatin [extracellular space] <-> 5-hydroxy-fluvastatin [periplasm]

121. 5-Hydroxy-Sulfapyridine-O-Glucuronide diffusion extracellular to periplasm
   5-Hydroxy-Sulfapyridine-O-Glucuronide [extracellular space] <-> 5-Hydroxy-Sulfapyridine-O-Glucuronide [periplasm]

122. Glucuronate transport in via proton symport 5-Hydroxy-Sulfapyridine-O-Glucuronide, periplasmatic
   5-Hydroxy-Sulfapyridine-O-Glucuronide [periplasm] + H+ [periplasm] -> 5-Hydroxy-Sulfapyridine-O-Glucuronide [cytosol] + H+ [cytosol]

123. beta-glucuronidase reaction product export 5-Hydroxy-Sulfapyridine, periplasmatic
   5-Hydroxy-Sulfapyridine [cytosol] -> 5-Hydroxy-Sulfapyridine [periplasm]

124. 5-Hydroxy-Sulfapyridine diffusion extracellular to periplasm
   5-Hydroxy-Sulfapyridine [extracellular space] <-> 5-Hydroxy-Sulfapyridine [periplasm]

125. 6-beta-OH-gliclazide-glucuronide diffusion extracellular to periplasm
   6-beta-OH-gliclazide-glucuronide [extracellular space] <-> 6-beta-OH-gliclazide-glucuronide [periplasm]

126. Glucuronate transport in via proton symport 6-beta-OH-gliclazide-glucuronide, periplasmatic
   6-beta-OH-gliclazide-glucuronide [periplasm] + H+ [periplasm] -> 6-beta-OH-gliclazide-glucuronide [cytosol] + H+ [cytosol]

127. beta-glucuronidase reaction product export 6-beta-OH-gliclazide, periplasmatic
   6-beta-OH-gliclazide [cytosol] -> 6-beta-OH-gliclazide [periplasm]

128. 6-beta-OH-gliclazide diffusion extracellular to periplasm
   6-beta-OH-gliclazide [extracellular space] <-> 6-beta-OH-gliclazide [periplasm]

129. 6-hydroxy-fluvastatin-glucuronide diffusion extracellular to periplasm
   6-hydroxy-fluvastatin-glucuronide [extracellular space] <-> 6-hydroxy-fluvastatin-glucuronide [periplasm]

130. Glucuronate transport in via proton symport 6-hydroxy-fluvastatin-glucuronide, periplasmatic
   6-hydroxy-fluvastatin-glucuronide [periplasm] + H+ [periplasm] -> 6-hydroxy-fluvastatin-glucuronide [cytosol] + H+ [cytosol]

131. beta-glucuronidase reaction product export 6-hydroxy-fluvastatin, periplasmatic
   6-hydroxy-fluvastatin [cytosol] -> 6-hydroxy-fluvastatin [periplasm]

132. 6-hydroxy-fluvastatin diffusion extracellular to periplasm
   6-hydroxy-fluvastatin [extracellular space] <-> 6-hydroxy-fluvastatin [periplasm]

133. 7-Aminoclonazepam diffusion extracellular to periplasm
   7-Aminoclonazepam [extracellular space] <-> 7-Aminoclonazepam [periplasm]

134. 7-beta-OH-gliclazide-glucuronide diffusion extracellular to periplasm
   7-beta-OH-gliclazide-glucuronide [extracellular space] <-> 7-beta-OH-gliclazide-glucuronide [periplasm]

135. Glucuronate transport in via proton symport (in),7-beta-OH-gliclazide-glucuronide, periplasmatic
   7-beta-OH-gliclazide-glucuronide [periplasm] + H+ [periplasm] -> 7-beta-OH-gliclazide-glucuronide [cytosol] + H+ [cytosol]

136. beta-glucuronidase reaction product export,7-beta-OH-gliclazide, periplasmatic
   7-beta-OH-gliclazide [cytosol] -> 7-beta-OH-gliclazide [periplasm]

137. 7-beta-OH-gliclazide diffusion extracellular to periplasm
   7-beta-OH-gliclazide [extracellular space] <-> 7-beta-OH-gliclazide [periplasm]

138. 7-Dehydrochenodeoxycholate diffusion extracellular to periplasm
   7-Dehydrochenodeoxycholate [extracellular space] <-> 7-Dehydrochenodeoxycholate [periplasm]

139. 3alpha,12alpha-Dihydroxy-7-oxo-5beta-cholanate diffusion extracellular to periplasm
   3alpha,12alpha-Dihydroxy-7-oxo-5beta-cholanate [extracellular space] <-> 3alpha,12alpha-Dihydroxy-7-oxo-5beta-cholanate [periplasm]

140. Bile acid transport, 7-Dehydrocholate, periplasmatic
   3alpha,12alpha-Dihydroxy-7-oxo-5beta-cholanate [periplasm] + H+ [periplasm] <-> 3alpha,12alpha-Dihydroxy-7-oxo-5beta-cholanate [cytosol] + H+ [cytosol]

141. 7-hydroxy-Efavirenz Glucuronide diffusion extracellular to periplasm
   7-hydroxy-Efavirenz Glucuronide [extracellular space] <-> 7-hydroxy-Efavirenz Glucuronide [periplasm]

142. Glucuronate transport in via proton symport 7-hydroxy-Efavirenz Glucuronide, periplasmatic
   7-hydroxy-Efavirenz Glucuronide [periplasm] + H+ [periplasm] -> 7-hydroxy-Efavirenz Glucuronide [cytosol] + H+ [cytosol]

143. beta-glucuronidase reaction product export 7-hydroxy-Efavirenz, periplasmatic
   7-hydroxy-Efavirenz [cytosol] -> 7-hydroxy-Efavirenz [periplasm]

144. 7-hydroxy-Efavirenz diffusion extracellular to periplasm
   7-hydroxy-Efavirenz [extracellular space] <-> 7-hydroxy-Efavirenz [periplasm]

145. 8,14-Dihydroxyefavirenz Glucuronide diffusion extracellular to periplasm
   8,14-Dihydroxyefavirenz Glucuronide [extracellular space] <-> 8,14-Dihydroxyefavirenz Glucuronide [periplasm]

146. Glucuronate transport in via proton symport 8 14-Dihydroxyefavirenz Glucuronide, periplasmatic
   8,14-Dihydroxyefavirenz Glucuronide [periplasm] + H+ [periplasm] -> 8,14-Dihydroxyefavirenz Glucuronide [cytosol] + H+ [cytosol]

147. beta-glucuronidase reaction product export 8 14-Dihydroxyefavirenz, periplasmatic
   8,14-Dihydroxyefavirenz [cytosol] -> 8,14-Dihydroxyefavirenz [periplasm]

148. 8,14-Dihydroxyefavirenz diffusion extracellular to periplasm
   8,14-Dihydroxyefavirenz [extracellular space] <-> 8,14-Dihydroxyefavirenz [periplasm]

149. 8-hydroxy-Efavirenz Glucuronide diffusion extracellular to periplasm
   8-hydroxy-Efavirenz Glucuronide [extracellular space] <-> 8-hydroxy-Efavirenz Glucuronide [periplasm]

150. Glucuronate transport in via proton symport 8-hydroxy-Efavirenz Glucuronide, periplasmatic
   8-hydroxy-Efavirenz Glucuronide [periplasm] + H+ [periplasm] -> 8-hydroxy-Efavirenz Glucuronide [cytosol] + H+ [cytosol]

151. beta-glucuronidase reaction product export 8-hydroxy-Efavirenz, periplasmatic
   8-hydroxy-Efavirenz [cytosol] -> 8-hydroxy-Efavirenz [periplasm]

152. 8-hydroxy-Efavirenz diffusion extracellular to periplasm
   8-hydroxy-Efavirenz [extracellular space] <-> 8-hydroxy-Efavirenz [periplasm]

153. N-Acetyl-5-Aminosalicylic Acid permease, periplasmatic
   N-Acetyl-5-Aminosalicylic Acid [cytosol] <-> N-Acetyl-5-Aminosalicylic Acid [periplasm]

154. N-Acetyl-5-Aminosalicylic Acid diffusion extracellular to periplasm
   N-Acetyl-5-Aminosalicylic Acid [extracellular space] <-> N-Acetyl-5-Aminosalicylic Acid [periplasm]

155. acetaldehyde diffusion extracellular to periplasm
   Acetaldehyde [extracellular space] <-> Acetaldehyde [periplasm]

156. Acetaldehyde Reversible Transport, periplasmatic
   Acetaldehyde [periplasm] <-> Acetaldehyde [cytosol]

157. N-acetyl-D-glucosamine diffusion extracellular to periplasm
   N-acetyl-D-glucosamine [extracellular space] <-> N-acetyl-D-glucosamine [periplasm]

158. N-Acetyl-D-glucosamine transport via PEP:Pyr PTS, periplasmatic
   N-acetyl-D-glucosamine [periplasm] + Phosphoenolpyruvate [cytosol] -> N-acetyl-D-glucosamine 6-phosphate(2-) [cytosol] + Pyruvate [cytosol]

159. N-Acetylisoniazid permease, periplasmatic
   N-Acetylisoniazid [cytosol] <-> N-Acetylisoniazid [periplasm]

160. N-Acetylisoniazid diffusion extracellular to periplasm
   N-Acetylisoniazid [extracellular space] <-> N-Acetylisoniazid [periplasm]

161. Acetaminophen glucuronide diffusion extracellular to periplasm
   Acetaminophen glucuronide [extracellular space] <-> Acetaminophen glucuronide [periplasm]

162. Glucuronate transport in via proton symport Acetaminophen glucuronide, periplasmatic
   Acetaminophen glucuronide [periplasm] + H+ [periplasm] -> Acetaminophen glucuronide [cytosol] + H+ [cytosol]

163. Acetaminophen Glucuronide diffusion extracellular to periplasm
   Acetaminophen Glucuronide [extracellular space] <-> Acetaminophen Glucuronide [periplasm]

164. Glucuronate transport in via proton symport Acetaminophen Glucuronide, periplasmatic
   Acetaminophen Glucuronide [periplasm] + H+ [periplasm] -> Acetaminophen Glucuronide [cytosol] + H+ [cytosol]

165. beta-glucuronidase reaction product export Acetaminophen, periplasmatic
   acetaminophen/ paracetamol [cytosol] -> acetaminophen/ paracetamol [periplasm]

166. acetaminophen/ paracetamol diffusion extracellular to periplasm
   acetaminophen/ paracetamol [extracellular space] <-> acetaminophen/ paracetamol [periplasm]

167. Acetyl 4-Aminobenzoylglycine Glucuronide diffusion extracellular to periplasm
   Acetyl 4-Aminobenzoylglycine Glucuronide [extracellular space] <-> Acetyl 4-Aminobenzoylglycine Glucuronide [periplasm]

168. Glucuronate transport in via proton symport Acetyl 4-Aminobenzoylglycine Glucuronide, periplasmatic
   Acetyl 4-Aminobenzoylglycine Glucuronide [periplasm] + H+ [periplasm] -> Acetyl 4-Aminobenzoylglycine Glucuronide [cytosol] + H+ [cytosol]

169. beta-glucuronidase reaction product export Acetyl 4-Aminobenzoylglycine, periplasmatic
   Acetyl 4-Aminobenzoylglycine [cytosol] -> Acetyl 4-Aminobenzoylglycine [periplasm]

170. Acetyl 4-Aminobenzoylglycine diffusion extracellular to periplasm
   Acetyl 4-Aminobenzoylglycine [extracellular space] <-> Acetyl 4-Aminobenzoylglycine [periplasm]

171. acetate diffusion extracellular to periplasm
   Acetate [extracellular space] <-> Acetate [periplasm]

172. acetate transporter, periplasmatic
   Acetate [periplasm] <-> Acetate [cytosol]

173. Adenosine diffusion extracellular to periplasm
   Adenosine [extracellular space] <-> Adenosine [periplasm]

174. Adenosine Transport Cnt3, periplasmatic
   Adenosine [periplasm] + H+ [periplasm] <-> Adenosine [cytosol] + H+ [cytosol]

175. Adenosylcobalamin diffusion extracellular to periplasm
   Adenosylcobalamin [extracellular space] <-> Adenosylcobalamin [periplasm]

176. Adenosylcobalamin transport via ABC system, periplasmatic
   Adenosylcobalamin [periplasm] + ATP [cytosol] + H2O [cytosol] -> Adenosylcobalamin [cytosol] + ADP [cytosol] + H+ [cytosol] + phosphate [cytosol]

177. Release of B12 by SIMPle Diffusion, periplasmatic
   Adenosylcobalamin [cytosol] -> Adenosylcobalamin [periplasm]

178. 2-Oxoglutarate diffusion extracellular to periplasm
   2-Oxoglutarate [extracellular space] <-> 2-Oxoglutarate [periplasm]

179. 2-oxoglutarate reversible transport via symport, periplasmatic
   2-Oxoglutarate [periplasm] + H+ [periplasm] <-> 2-Oxoglutarate [cytosol] + H+ [cytosol]

180. L-alanyl-L-aspartate diffusion extracellular to periplasm
   L-alanyl-L-aspartate [extracellular space] <-> L-alanyl-L-aspartate [periplasm]

181. L-alanyl-L-aspartate transport via ABC system, periplasmatic
   L-alanyl-L-aspartate [periplasm] + ATP [cytosol] + H2O [cytosol] -> ADP [cytosol] + L-alanyl-L-aspartate [cytosol] + H+ [cytosol] + phosphate [cytosol]

182. L-alanyl-L-glutamine diffusion extracellular to periplasm
   L-alanyl-L-glutamine [extracellular space] <-> L-alanyl-L-glutamine [periplasm]

183. L-alanyl-L-glutamine transport via ABC system, periplasmatic
   L-alanyl-L-glutamine [periplasm] + ATP [cytosol] + H2O [cytosol] -> ADP [cytosol] + L-alanyl-L-glutamine [cytosol] + H+ [cytosol] + phosphate [cytosol]

184. L-alanyl-L-glutamate diffusion extracellular to periplasm
   L-alanyl-L-glutamate [extracellular space] <-> L-alanyl-L-glutamate [periplasm]

185. L-alanyl-L-glutamate transport via ABC system, periplasmatic
   L-alanyl-L-glutamate [periplasm] + ATP [cytosol] + H2O [cytosol] -> ADP [cytosol] + L-alanyl-L-glutamate [cytosol] + H+ [cytosol] + phosphate [cytosol]

186. L-alanylglycine diffusion extracellular to periplasm
   L-alanylglycine [extracellular space] <-> L-alanylglycine [periplasm]

187. L-alanylglycine transport via ABC system, periplasmatic
   L-alanylglycine [periplasm] + ATP [cytosol] + H2O [cytosol] -> ADP [cytosol] + L-alanylglycine [cytosol] + H+ [cytosol] + phosphate [cytosol]

188. L-alanyl-L-histidine diffusion extracellular to periplasm
   L-alanyl-L-histidine [extracellular space] <-> L-alanyl-L-histidine [periplasm]

189. L-alanyl-L-histidine transport via ABC system, periplasmatic
   L-alanyl-L-histidine [periplasm] + ATP [cytosol] + H2O [cytosol] -> ADP [cytosol] + L-alanyl-L-histidine [cytosol] + H+ [cytosol] + phosphate [cytosol]

190. L-alanyl-L-leucine diffusion extracellular to periplasm
   L-alanyl-L-leucine [extracellular space] <-> L-alanyl-L-leucine [periplasm]

191. L-alanyl-L-leucine transport via ABC system, periplasmatic
   L-alanyl-L-leucine [periplasm] + ATP [cytosol] + H2O [cytosol] -> ADP [cytosol] + L-alanyl-L-leucine [cytosol] + H+ [cytosol] + phosphate [cytosol]

192. L-alanyl-L-threonine diffusion extracellular to periplasm
   L-alanyl-L-threonine [extracellular space] <-> L-alanyl-L-threonine [periplasm]

193. L-alanyl-L-threonine transport via ABC system, periplasmatic
   L-alanyl-L-threonine [periplasm] + ATP [cytosol] + H2O [cytosol] -> ADP [cytosol] + L-alanyl-L-threonine [cytosol] + H+ [cytosol] + phosphate [cytosol]

194. D-alanine diffusion extracellular to periplasm
   D-alanine [extracellular space] <-> D-alanine [periplasm]

195. D-Alanine Transport via Proton Symport, periplasmatic
   D-alanine [periplasm] + H+ [periplasm] <-> D-alanine [cytosol] + H+ [cytosol]

196. L-alanine diffusion extracellular to periplasm
   L-alanine [extracellular space] <-> L-alanine [periplasm]

197. Transport of Alanine via Pat4, periplasmatic
   L-alanine [periplasm] <-> L-alanine [cytosol]

198. L-alanine transport in via proton symport, periplasmatic
   L-alanine [periplasm] + H+ [periplasm] -> L-alanine [cytosol] + H+ [cytosol]

199. Allantoin diffusion extracellular to periplasm
   Allantoin [extracellular space] <-> Allantoin [periplasm]

200. Allatoin transport in via proton symport, periplasmatic
   Allantoin [periplasm] + H+ [periplasm] <-> Allantoin [cytosol] + H+ [cytosol]

201. 4-Hydroxyalprazolam Glucuronide diffusion extracellular to periplasm
   4-Hydroxyalprazolam Glucuronide [extracellular space] <-> 4-Hydroxyalprazolam Glucuronide [periplasm]

202. Glucuronate transport in via proton symport 4-Hydroxyalprazolam Glucuronide, periplasmatic
   4-Hydroxyalprazolam Glucuronide [periplasm] + H+ [periplasm] -> 4-Hydroxyalprazolam Glucuronide [cytosol] + H+ [cytosol]

203. beta-glucuronidase reaction product export 4-Hydroxyalprazolam, periplasmatic
   4-Hydroxyalprazolam [cytosol] -> 4-Hydroxyalprazolam [periplasm]

204. 4-Hydroxyalprazolam diffusion extracellular to periplasm
   4-Hydroxyalprazolam [extracellular space] <-> 4-Hydroxyalprazolam [periplasm]

205. Alpha-Hydroxyalprazolam Glucuronide diffusion extracellular to periplasm
   Alpha-Hydroxyalprazolam Glucuronide [extracellular space] <-> Alpha-Hydroxyalprazolam Glucuronide [periplasm]

206. Glucuronate transport in via proton symport Alpha-Hydroxyalprazolam Glucuronide, periplasmatic
   Alpha-Hydroxyalprazolam Glucuronide [periplasm] + H+ [periplasm] -> Alpha-Hydroxyalprazolam Glucuronide [cytosol] + H+ [cytosol]

207. beta-glucuronidase reaction product export Alpha-Hydroxyalprazolam, periplasmatic
   Alpha-Hydroxyalprazolam [cytosol] -> Alpha-Hydroxyalprazolam [periplasm]

208. Alpha-Hydroxyalprazolam diffusion extracellular to periplasm
   Alpha-Hydroxyalprazolam [extracellular space] <-> Alpha-Hydroxyalprazolam [periplasm]

209. Desmethylalfentanil Glucuronide (AM14 Glucuronide) diffusion extracellular to periplasm
   Desmethylalfentanil Glucuronide (AM14 Glucuronide) [extracellular space] <-> Desmethylalfentanil Glucuronide (AM14 Glucuronide) [periplasm]

210. Glucuronate transport in via proton symport Desmethylalfentanil Glucuronide (AM14 Glucuronide), periplasmatic
   Desmethylalfentanil Glucuronide (AM14 Glucuronide) [periplasm] + H+ [periplasm] -> Desmethylalfentanil Glucuronide (AM14 Glucuronide) [cytosol] + H+ [cytosol]

211. beta-glucuronidase reaction product export Desmethylalfentanil (AM14), periplasmatic
   Desmethylalfentanil (AM14) [cytosol] -> Desmethylalfentanil (AM14) [periplasm]

212. Desmethylalfentanil (AM14) diffusion extracellular to periplasm
   Desmethylalfentanil (AM14) [extracellular space] <-> Desmethylalfentanil (AM14) [periplasm]

213. beta-glucuronidase reaction product export AM1c (cyclosporine), periplasmatic
   AM1c (cyclosporine) [cytosol] -> AM1c (cyclosporine) [periplasm]

Subsystem: Transport, periplasmatic